tRNA charging in an organism or community that the file does not name
Subsystem of iIS312_Amastigote_20260219_4274 (ranaabarghout/kinGEMs), a genome-scale metabolic model of an organism or community that the file does not name. It holds 17 reactions and 20 genes.
The model file names no subsystems; reactions are grouped by the subsystem or pathway that their identifiers have in BiGG, VMH, KEGG or MetaCyc, so a group may be only a fragment of its pathway.

1. Asparaginyl-tRNA synthetase, EC 6.1.1.22
   L-Asparagine + ATP C10H12N5O13P3 + TRNA Asn C10H17O10PR2 => AMP C10H12N5O7P + L-Asparaginyl-tRNA(Asn) + Diphosphate  (cytosol)
   Genes: TCDM_04713 Closed in the default model.

2. Aspartyl-tRNA synthetase, EC 6.1.1.12, 6.1.1.23
   L-Aspartate + ATP C10H12N5O13P3 + TRNA(Asp) => AMP C10H12N5O7P + L-Aspartyl-tRNA(Asp) + Diphosphate  (cytosol)
   Genes: TCDM_08491 or TCDM_09037

3. Alanyl-tRNA synthetase, EC 6.1.1.7
   L-Alanine + ATP C10H12N5O13P3 + TRNA(Ala) => L-Alanyl-tRNA(Ala) + AMP C10H12N5O7P + Diphosphate  (cytosol)
   Genes: TCDM_08637

4. Arginyl-tRNA synthetase, EC 6.1.1.19
   L-Arginine + ATP C10H12N5O13P3 + TRNA(Arg) => AMP C10H12N5O7P + L-Arginyl-tRNA(Arg) + Diphosphate  (cytosol)
   Genes: TCDM_04526

5. Phenylalanyl-tRNA synthetase, EC 6.1.1.20
   ATP C10H12N5O13P3 + L-Phenylalanine + TRNA(Phe) => AMP C10H12N5O7P + L-Phenylalanyl-tRNA(Phe) + Diphosphate  (cytosol)
   Genes: TCDM_04396 or TCDM_04472

6. Tyrosyl-tRNA synthetase, EC 6.1.1.1
   ATP C10H12N5O13P3 + TRNA(Tyr) + L-Tyrosine => AMP C10H12N5O7P + Diphosphate + L-Tyrosyl-tRNA(Tyr)  (cytosol)
   Genes: TCDM_06724

7. Prolyl-tRNA synthetase, EC 6.1.1.15
   ATP C10H12N5O13P3 + L-Proline + TRNA(Pro) => AMP C10H12N5O7P + Diphosphate + L-Prolyl-tRNA(Pro)  (cytosol)
   Genes: TCDM_05295

8. Leucyl-tRNA synthetase, EC 6.1.1.4
   ATP C10H12N5O13P3 + L-Leucine + TRNA(Leu) => AMP C10H12N5O7P + L-Leucyl-tRNA(Leu) + Diphosphate  (cytosol)
   Genes: TCDM_08673 Closed in the default model.

9. Isoleucyl-tRNA synthetase, EC 6.1.1.5
   ATP C10H12N5O13P3 + L-Isoleucine + TRNA(Ile) => AMP C10H12N5O7P + L-Isoleucyl-tRNA(Ile) + Diphosphate  (cytosol)
   Genes: TCDM_03509

10. Valyl-tRNA synthetase, EC 6.1.1.9
   ATP C10H12N5O13P3 + TRNA(Val) + L-Valine => AMP C10H12N5O7P + Diphosphate + L-Valyl-tRNA(Val)  (cytosol)
   Genes: TCDM_14317

11. Cysteinyl-tRNA synthetase, EC 6.1.1.16, 6.1.1.15
   ATP C10H12N5O13P3 + L-Cysteine + TRNA(Cys) => AMP C10H12N5O7P + L-Cysteinyl-tRNA(Cys) + Diphosphate  (cytosol)
   Genes: TCDM_05846

12. Glutaminyl-tRNA synthetase, EC 6.1.1.18
   ATP C10H12N5O13P3 + L-Glutamine + TRNA(Gln) => AMP C10H12N5O7P + L-Glutaminyl-tRNA(Gln) + Diphosphate  (cytosol)
   Genes: TCDM_03150 Closed in the default model.

13. Seryl-tRNA synthetase, EC 6.1.1.11
   ATP C10H12N5O13P3 + L-Serine + TRNA(Ser) => AMP C10H12N5O7P + Diphosphate + L-Seryl-tRNA(Ser)  (cytosol)
   Genes: TCDM_00585

14. Threonyl-tRNA synthetase, EC 6.1.1.3
   ATP C10H12N5O13P3 + L-Threonine + TRNA(Thr) => AMP C10H12N5O7P + Diphosphate + L-Threonyl-tRNA(Thr)  (cytosol)
   Genes: TCDM_08438

15. Glycyl-tRNA synthetase, EC 6.1.1.14
   ATP C10H12N5O13P3 + Glycine + TRNA(Gly) => AMP C10H12N5O7P + Glycyl-tRNA(Gly) + Diphosphate  (cytosol)
   Genes: TCDM_07596 Closed in the default model.

16. Histidyl-tRNA synthetase, EC 6.1.1.21
   ATP C10H12N5O13P3 + L-Histidine + TRNA(His) => AMP C10H12N5O7P + L-Histidyl-tRNA(His) + Diphosphate  (cytosol)
   Genes: TCDM_08465

17. Lysyl-tRNA synthetase, EC 6.1.1.6
   ATP C10H12N5O13P3 + L-Lysine + TRNA(Lys) => AMP C10H12N5O7P + L-Lysine-tRNA (Lys) + Diphosphate  (cytosol)
   Genes: TCDM_06264 or TCDM_08178

Genes: TCDM_04713, TCDM_08491, TCDM_09037, TCDM_08637, TCDM_04526, TCDM_04396, TCDM_04472, TCDM_06724, TCDM_05295, TCDM_08673, TCDM_03509, TCDM_14317, TCDM_05846, TCDM_03150, TCDM_00585, TCDM_08438, TCDM_07596, TCDM_08465, TCDM_06264, TCDM_08178